Butanoate metabolism in Bacillus cereus B5 2
Subsystem of AGORA2 Bacillus cereus B5 2, a genome-scale metabolic model of Bacillus cereus B5 2, version 2.01. It holds 14 reactions and 26 genes.

1. Acetyl-CoA:acetoacetyl-CoA transferase, reversible (ACACCTr), EC 2.8.3.8
   Acetoacetyl-CoA + Acetate <=> Acetoacetate + Acetyl-CoA  (cytosol)
   Genes: KQ3_RS09885 and KQ3_RS09890

2. (R)-3-Hydroxybutanoate:NAD+ oxidoreductase (BDH), EC 1.1.1.30
   (R)-3-hydroxybutyrate + Nicotinamide adenine dinucleotide <=> Acetoacetate + proton + Nicotinamide adenine dinucleotide - reduced  (cytosol)
   Genes: KQ3_RS18970 or WP_016086468.1

3. acetoin dehydrogenase complex (ACTNDH), EC 2.3.1.190
   (R)-Acetoin + Coenzyme A + Nicotinamide adenine dinucleotide <=> Acetaldehyde + Acetyl-CoA + proton + Nicotinamide adenine dinucleotide - reduced  (cytosol)
   Genes: KQ3_RS12225 and KQ3_RS12235 and KQ3_RS12230 and KQ3_RS12240

4. Acetyl-CoA:butyrate-CoA transferase, reversible (BUTCTr), EC 2.8.3.8
   Acetate + Butanoyl-CoA <=> Acetyl-CoA + Butyrate  (cytosol)
   Genes: KQ3_RS09885 and KQ3_RS09890

5. Butyrate kinase, reversible (BUTKr), EC 2.7.2.7
   ATP + Butyrate <=> ADP + Butanoyl phosphate  (cytosol)
   Genes: WP_000115778.1 or KQ3_RS19645

6. acetolactate decarboxylase (ACLDC), EC 4.1.1.5
   (S)-2-Acetolactate + proton => (R)-Acetoin + Carbon dioxide  (cytosol)
   Genes: WP_016089158.1 or KQ3_RS03200

7. R R butanediol dehydrogenase (BTDD_RR), EC 1.1.1.4
   R R 2 3 Butanediol + Nicotinamide adenine dinucleotide <=> (R)-Acetoin + proton + Nicotinamide adenine dinucleotide - reduced  (cytosol)
   Genes: KQ3_RS29605

8. Hydroxymethylglutaryl-CoA lyase (HMGL), EC 4.1.3.4
   Hydroxymethylglutaryl-CoA => Acetoacetate + Acetyl-CoA  (cytosol)
   Genes: KQ3_RS11065 or WP_016087805.1

9. acetoacetyl-CoA reductase reversible (PHPB2i)
   Acetoacetyl-CoA + proton + Nicotinamide adenine dinucleotide phosphate - reduced => (S)-3-hydroxybutanoyl-CoA(4-) + Nicotinamide adenine dinucleotide phosphate  (cytosol)
   Genes: (KQ3_RS25470 or WP_000538860.1) or (WP_000538860.1 or KQ3_RS25470)

10. (S,S)-Butane-2,3-diol:NAD+ oxidoreductase (SBTDOX), EC 1.1.1.76
   (S,S)-2,3-Butanediol + Nicotinamide adenine dinucleotide <=> (S)-Acetoin + proton + Nicotinamide adenine dinucleotide - reduced  (cytosol)
   Genes: KQ3_RS29605

11. succinate-semialdehyde dehydrogenase (NAD), reversible (SSALxr), EC 1.2.1.16, 1.2.1.24
   Water + Nicotinamide adenine dinucleotide + Succinic semialdehyde <=> 2 proton + Nicotinamide adenine dinucleotide - reduced + Succinate  (cytosol)
   Genes: WP_016136259.1 or WP_016087974.1

12. succinate-semialdehyde dehydrogenase (NADP), reversible (SSALyr), EC 1.2.1.16
   Water + Nicotinamide adenine dinucleotide phosphate + Succinic semialdehyde <=> 2 proton + Nicotinamide adenine dinucleotide phosphate - reduced + Succinate  (cytosol)
   Genes: WP_016088024.1

13. acyl-CoA dehydrogenase (butanoyl-CoA) (ACOAD1), EC 1.3.8.1
   crotonoyl-CoA(4-) + proton + Nicotinamide adenine dinucleotide - reduced <=> Butanoyl-CoA + Nicotinamide adenine dinucleotide  (cytosol)
   Genes: KQ3_RS10120 or KQ3_RS23970 or WP_016085456.1 or KQ3_RS25465 or KQ3_RS25460

14. acyl-CoA dehydrogenase (butanoyl-CoA) (ACOAD1fi)
   Butanoyl-CoA + Flavin adenine dinucleotide oxidized => crotonoyl-CoA(4-) + Flavin adenine dinucleotide reduced  (cytosol)
   Genes: KQ3_RS11050

Genes: KQ3_RS09885, KQ3_RS09890, WP_016089158.1, KQ3_RS03200, KQ3_RS10120, KQ3_RS23970, WP_016085456.1, KQ3_RS25465, KQ3_RS25460, KQ3_RS11050, KQ3_RS12225, KQ3_RS12235, KQ3_RS12230, KQ3_RS12240, KQ3_RS18970, WP_016086468.1, KQ3_RS29605, WP_000115778.1, KQ3_RS19645, KQ3_RS11065, WP_016087805.1, KQ3_RS25470, WP_000538860.1, WP_016136259.1, WP_016087974.1, WP_016088024.1